Lactobacillus brevis strain 15f (Tjmoutinho/Lactobacillus): Ubiquinone and other terpenoid-quinone biosynthesis
Organism: Levilactobacillus brevis
9 reactions and 4 genes.
The model file names no subsystems; reactions are grouped by the subsystem or pathway that their identifiers have in BiGG, VMH, KEGG or MetaCyc, so a group may be only a fragment of its pathway.

1. L-Tyrosine:2-oxoglutarate aminotransferase (rxn00527_c), EC 2.6.1.1, 2.6.1.5, 2.6.1.57
   2-Oxoglutarate + L-Tyrosine <-> L-Glutamate + p-hydroxyphenylpyruvate  (cytosol)
   Genes: 1580__SBML_DOT9SBML_DOT__peg_._1122 or 1580__SBML_DOT9SBML_DOT__peg_._1683

2. O-Succinylbenzoate:CoA ligase (AMP-forming) (rxn02831_c), EC 6.2.1.26
   ATP + CoA + Succinylbenzoate -> PPi + AMP + H+ + Succinylbenzoyl-CoA  (cytosol)
   Genes: 1580__SBML_DOT9SBML_DOT__peg_._1402

3. 4-(2-carboxyphenyl)-4-oxobutanoyl-CoA dehydratase (cyclizing) (rxn05024_c), EC 4.1.3.36
   H+ + Succinylbenzoyl-CoA -> H2O + 1,4-Dihydroxy-2-naphthoyl-CoA  (cytosol)
   Genes: 1580__SBML_DOT9SBML_DOT__peg_._1403

4. rxn03397_c, EC 2.1.1.201
   S-Adenosyl-L-methionine + 2-Octaprenyl-6-methoxy-1,4-benzoquinone -> S-Adenosyl-homocysteine + H+ + 2-Octaprenyl-3-methyl-6-methoxy-1,4-benzoquinone  (cytosol)

5. 2-Octaprenyl-3-methyl-6-methoxy-1,4-benzoquinone ,NADPH2:oxygen oxidoreductase (rxn04139_c), EC 1.14.13.-
   NADPH + O2 + H+ + 2-Octaprenyl-3-methyl-6-methoxy-1,4-benzoquinone -> H2O + NADP + 2-Octaprenyl-3-methyl-5-hydroxy-6-methoxy-1,4-benzoquinone  (cytosol)

6. 3-demethylubiquinone-9 3-o-methyltransferase (rxn11946_c), EC 2.1.1.64
   S-Adenosyl-L-methionine + 2-Octaprenyl-3-methyl-5-hydroxy-6-methoxy-1,4-benzoquinone -> S-Adenosyl-homocysteine + H+ + Ubiquinone-8  (cytosol)

7. all-trans-octaprenyl-diphosphate:4-hydroxybenzoate 3-octaprenyltransferase (rxn03893_c), EC 2.5.1.-, 2.5.1.39
   4-Hydroxybenzoate + Farnesylfarnesylgeraniol -> PPi + H+ + 3-Octaprenyl-4-hydroxybenzoate  (cytosol)

8. 3-octaprenyl-4-hydroxybenzoate carboxy-lyase (rxn03393_c), EC 4.1.1.-
   H+ + 3-Octaprenyl-4-hydroxybenzoate -> CO2 + 2-Octaprenylphenol  (cytosol)

9. S-adenosyl-L-methionine:3-(all-trans-octaprenyl)benzene-1,2-diol 2-O-methyltransferase (rxn03395_c), EC 2.1.1.222
   S-Adenosyl-L-methionine + 2-Octaprenyl-6-hydroxyphenol -> S-Adenosyl-homocysteine + H+ + 2-Octaprenyl-6-methoxyphenol  (cytosol)

Genes: 1580__SBML_DOT9SBML_DOT__peg_._1122, 1580__SBML_DOT9SBML_DOT__peg_._1683, 1580__SBML_DOT9SBML_DOT__peg_._1403, 1580__SBML_DOT9SBML_DOT__peg_._1402